One subsystem of AGORA2 Staphylococcus aureus M1248, a genome-scale metabolic model of Staphylococcus aureus M1248, version 2.01: 10 reactions and 4 genes.

reaction | equation | compartment | EC | gene rule | PMID
DCMP Deaminase | dCMP + H2O + H+ ⇌ dUMP + Ammonium | cytosol | 3.5.4.12 | U7C_RS11375 | -
5-Nucleotidase (dUMP) | dUMP + H2O → Deoxyuridine + phosphate | cytosol | 3.1.3.5, 3.1.3.89 | U7C_RS17335 | -
5-Nucleotidase (UMP) | H2O + UMP → phosphate + Uridine | cytosol | 3.1.3.5 | U7C_RS17335 | -
Pyrimidine-Nucleoside Phosphorylase (Uracil) | phosphate + Uridine ⇌ alpha-D-Ribose 1-phosphate + uracil | cytosol | 2.4.2.2, 2.4.2.3 | U7C_RS14390 | -
pyrimidine nucleoside phosphorylase cytosine | cytosine + alpha-D-Ribose 1-phosphate ⇌ Cytidine + phosphate | cytosol | 2.4.2.2 | U7C_RS14390 | -
Cytidine Deaminase | Cytidine + H2O + H+ → Ammonium + Uridine | cytosol | 3.5.4.5 | U7C_RS11245 | -
5-Nucleotidase (dCMP) | dCMP + H2O → Deoxycytidine + phosphate | cytosol | 3.1.3.5, 3.1.3.89 | U7C_RS17335 | -
Deoxycytidine Deaminase | Deoxycytidine + H2O + H+ → Deoxyuridine + Ammonium | cytosol | 3.5.4.5 | U7C_RS11245 | -
5-Nucleotidase (CMP) | CMP + H2O → Cytidine + phosphate | cytosol | 3.1.3.5, 3.1.3.91 | U7C_RS17335 | -
5-Nucleotidase (dTMP) | dTMP + H2O → phosphate + Thymidine | cytosol | 3.1.3.35, 3.1.3.5, 3.1.3.89 | U7C_RS17335 | -

Subsystem: Pyrimidine catabolism